Lactobacillus antri DSM 16041 (Tjmoutinho/Lactobacillus): Reactions with no subsystem (part 1 of 2)
Organism: Limosilactobacillus antri DSM 16041
318 reactions and 214 genes.

1. N-Acyl-L-aspartate amidohydrolase, EC 3.5.1.15
   H2O + N-Acyl-L-aspartate <=> L-Aspartate + Carboxylic acid  (cytosol)
   Genes: 525309_._3_._peg_._1709 or 525309_._3_._peg_._960

2. aminopeptidase, EC 3.4.13.18
   H2O + gly-asp-L <=> Glycine + L-Aspartate  (cytosol)
   Genes: 525309_._3_._peg_._1516 or (525309_._3_._peg_._1412 or 525309_._3_._peg_._232)

3. Gly-Phe aminopeptidase, EC 3.4.11.2
   H2O + Gly-Phe <=> Glycine + L-Phenylalanine  (cytosol)
   Genes: 525309_._3_._peg_._1516 or (525309_._3_._peg_._1412 or 525309_._3_._peg_._232)

4. aminopeptidase, EC 3.4.13.18
   H2O + L-alanylglycine <=> Glycine + L-Alanine  (cytosol)
   Genes: 525309_._3_._peg_._1516 or (525309_._3_._peg_._1412 or 525309_._3_._peg_._232)

5. Gly-Try aminopeptidase, EC 3.4.11.2
   H2O + Gly-Tyr <=> Glycine + L-Tyrosine  (cytosol)
   Genes: 525309_._3_._peg_._1516 or (525309_._3_._peg_._1412 or 525309_._3_._peg_._232)

6. aminopeptidase, EC 3.4.13.18
   H2O + Gly-Gln <=> Glycine + L-Glutamine  (cytosol)
   Genes: 525309_._3_._peg_._1516 or (525309_._3_._peg_._1412 or 525309_._3_._peg_._232)

7. Gly-Cys aminopeptidase, EC 3.4.11.2
   H2O + Gly-Cys <=> Glycine + L-Cysteine  (cytosol)
   Genes: 525309_._3_._peg_._1516 or (525309_._3_._peg_._1412 or 525309_._3_._peg_._232)

8. methionyl aminopeptidase
   H2O + gly-glu-L <=> L-Glutamate + Glycine  (cytosol)
   Genes: 525309_._3_._peg_._1516 or (525309_._3_._peg_._1412 or 525309_._3_._peg_._232)

9. 10-Formyltetrahydrofolate:L-glutamate ligase (ADP-forming), EC 6.3.2.12, 6.3.2.17
   ATP + L-Glutamate + 10-Formyltetrahydrofolate => ADP + Phosphate + H+ + 10-Formyl-THF-L-glutamate  (cytosol)
   Genes: 525309_._3_._peg_._1791 and 525309_._3_._peg_._1791

10. methionyl aminopeptidase
   H2O + ala-L-glu-L <=> L-Glutamate + L-Alanine  (cytosol)
   Genes: 525309_._3_._peg_._1516 or (525309_._3_._peg_._1412 or 525309_._3_._peg_._232)

11. 4-Hydroxy-L-glutamate:2-oxoglutarate aminotransferase, EC 2.6.1.23
   2-Oxoglutarate + 4-Hydroxy-L-glutamate <=> L-Glutamate + 4-Hydroxy-2-oxoglutarate  (cytosol)
   Genes: 525309_._3_._peg_._1188 or 525309_._3_._peg_._1346

12. ATP:L-glutamate 1-phosphotransferase, EC 2.7.2.13
   ATP + L-Glutamate + H+ <=> ADP + L-Glutamyl 1-phosphate  (cytosol)
   Genes: 525309_._3_._peg_._1085

13. GramPositiveBiomass auto biomass
   41.2914 ATP + 0.00793966 NAD + 0.00793966 NADP + 0.00793966 CoA + 0.00793966 FAD + 0.00793966 Pyridoxal phosphate + 0.00793966 S-Adenosyl-L-methionine + 0.261005 L-Glutamate + 0.00793966 Heme + 0.00793966 Mn2+ + 0.409331 Glycine + 0.00793966 Zn2+ + 0.267561 L-Alanine + 0.0424026 GTP + 0.323695 L-Lysine + 0.148326 L-Aspartate + 0.00793966 GSH + 0.00793966 Sulfate + 0.193398 L-Arginine + 0.0261242 CTP + 0.261005 L-Glutamine + 0.216753 L-Serine + 0.00793966 TPP + 0.00793966 Cu2+ + 0.113498 L-Methionine + 0.0282247 UTP + 0.00793966 Ca2+ + 0.0544956 L-Tryptophan + 0.176189 L-Phenylalanine + 41.257 H+ + 0.11104 L-Tyrosine + 0.056954 L-Cysteine + 0.00793966 Tetrahydrofolate + 0.00793966 Cl- + 0.34746 L-Leucine + 0.0131409 dATP + 0.00793966 Putrescine + 0.0819482 L-Histidine + 0.161028 L-Proline + 0.148326 L-Asparagine + 0.00793966 Co2+ + 0.307716 L-Valine + 0.186842 L-Threonine + 0.00793966 Calomide + 0.00793966 10-Formyltetrahydrofolate + 0.00793966 K+ + 0.00793966 Riboflavin + 0.0137321 dGTP + 0.00793966 Mg + 0.00793966 Spermidine + 0.270429 L-Isoleucine + 0.00793966 5-Methyltetrahydrofolate + 0.0137321 dCTP + 0.0131409 TTP + 0.00793966 Siroheme + 0.00180606 Bactoprenyl diphosphate + 0.00793966 Fe2+ + 0.00793966 fe3 + 0.00180606 tcam + 0.00793966 ACP + 0.00793966 2-Demethylmenaquinone 8 + 0.00793966 Menaquinone 8 + 0.00858713 phosphatidylethanolamine dioctadecanoyl + 0.00858713 Phosphatidylglycerol dioctadecanoyl + 0.00793966 Ubiquinone-8 + 0.00180606 Peptidoglycan polymer (n subunits) + 0.00180606 glycerol teichoic acid (n=45), linked, unsubstituted + 0.00180606 glycerol teichoic acid (n=45), linked, D-ala substituted + 0.00180606 glycerol teichoic acid (n=45), linked, glucose substituted + 0.00858713 Diisoheptadecanoylphosphatidylethanolamine + 0.00858713 Dianteisoheptadecanoylphosphatidylethanolamine + 0.00858713 Diisoheptadecanoylphosphatidylglycerol + 0.00858713 Dianteisoheptadecanoylphosphatidylglycerol + 0.00180606 Stearoyllipoteichoic acid (n=24), linked, unsubstituted + 0.00180606 Isoheptadecanoyllipoteichoic acid (n=24), linked, unsubstituted + 0.00180606 Anteisoheptadecanoyllipoteichoic acid (n=24), linked, unsubstituted + 0.00180606 Stearoyllipoteichoic acid (n=24), linked, glucose substituted + 0.00180606 Isoheptadecanoyllipoteichoic acid (n=24), linked, glucose substituted + 0.00180606 Anteisoheptadecanoyllipoteichoic acid (n=24), linked, glucose substituted + 0.00180606 Stearoyllipoteichoic acid (n=24), linked, N-acetyl-D-glucosamine + 0.00180606 Isoheptadecanoyllipoteichoic acid (n=24), linked, N-acetyl-D-glucosamine + 0.00180606 Anteisoheptadecanoyllipoteichoic acid (n=24), linked, N-acetyl-D-glucosamine + 0.00180606 Stearoyllipoteichoic acid (n=24), linked, D-alanine substituted + 0.00180606 Isoheptadecanoyllipoteichoic acid (n=24), linked, D-alanine substituted + 0.00180606 Anteisoheptadecanoyllipoteichoic acid (n=24), linked, D-alanine substituted + 0.00858713 Stearoylcardiolipin (B. subtilis) + 0.00858713 Isoheptadecanoylcardiolipin (B. subtilis) + 0.00858713 Anteisoheptadecanoylcardiolipin (B. subtilis) + Protein biosynthesis + DNA replication + RNA transcription => 45.354 H2O + 41.257 ADP + 41.2491 Phosphate + 0.184892 PPi + 0.00793966 Dimethylbenzimidazole + 0.00793966 Cobinamide + Biomass + 0.00793966 apo-ACP + 0.00722423 Peptidoglycan polymer (n-1 subunits)  (cytosol)

14. Peptidoglycan subunit synthesis
   Undecaprenyl-diphospho-N-acetylmuramoyl--N-acetylglucosamine-L-ala-D-glu-meso-2-6-diaminopimeloyl-D-ala-D-ala + Peptidoglycan polymer (n-1 subunits) <=> Bactoprenyl diphosphate + Peptidoglycan polymer (n subunits)  (cytosol)
   Genes: 525309_._3_._peg_._138 or 525309_._3_._peg_._304

15. Teichoic acid (glucose substituted) export, EC 3.6.3.40
   Prenol-45n teichoic acid-glucose substituted + Peptidoglycan polymer (n-1 subunits) => H+ + Undecaprenylphosphate + glycerol teichoic acid (n=45), linked, glucose substituted  (cytosol)

16. Teichoic acid (D-alanine substituted) export, EC 3.6.3.40
   Prenol-45n teichoic acid-alanine substituted + Peptidoglycan polymer (n-1 subunits) => H+ + Undecaprenylphosphate + glycerol teichoic acid (n=45), linked, D-ala substituted  (cytosol)

17. Teichoic acid (unsubstituted) export, EC 3.6.3.40
   Prenol-45n teichoic acid + Peptidoglycan polymer (n-1 subunits) => H+ + Undecaprenylphosphate + glycerol teichoic acid (n=45), linked, unsubstituted  (cytosol)

18. methionyl aminopeptidase
   H2O + ala-L-Thr-L <=> L-Alanine + L-Threonine  (cytosol)
   Genes: 525309_._3_._peg_._1516 or (525309_._3_._peg_._1412 or 525309_._3_._peg_._232)

19. aminopeptidase, EC 3.4.13.18
   H2O + Ala-Gln <=> L-Alanine + L-Glutamine  (cytosol)
   Genes: 525309_._3_._peg_._1516 or (525309_._3_._peg_._1412 or 525309_._3_._peg_._232)

20. aminopeptidase, EC 3.4.13.18
   H2O + ala-L-asp-L <=> L-Alanine + L-Aspartate  (cytosol)
   Genes: 525309_._3_._peg_._1516 or (525309_._3_._peg_._1412 or 525309_._3_._peg_._232)

21. aminopeptidase, EC 3.4.13.18
   H2O + Ala-His <=> L-Alanine + L-Histidine  (cytosol)
   Genes: 525309_._3_._peg_._1516 or (525309_._3_._peg_._1412 or 525309_._3_._peg_._232)

22. methionyl aminopeptidase
   H2O + H+ + met-L-ala-L <=> L-Alanine + L-Methionine  (cytosol)
   Genes: 525309_._3_._peg_._1516 or (525309_._3_._peg_._1412 or 525309_._3_._peg_._232)

23. aminopeptidase, EC 3.4.13.18
   H2O + Gly-Met <=> Glycine + L-Methionine  (cytosol)
   Genes: 525309_._3_._peg_._1516 or (525309_._3_._peg_._1412 or 525309_._3_._peg_._232)

24. Gly-Leu aminopeptidase, EC 3.4.11.2
   H2O + Gly-Leu <=> Glycine + L-Leucine  (cytosol)
   Genes: 525309_._3_._peg_._1516 or (525309_._3_._peg_._1412 or 525309_._3_._peg_._232)

25. Glycodeoxycholate amidohydrolase, EC 3.5.1.24
   H2O + Glycodeoxycholate <=> Glycine + Deoxycholate  (cytosol)
   Genes: 525309_._3_._peg_._912

26. methionyl aminopeptidase
   H2O + gly-asn-L <=> Glycine + L-Asparagine  (cytosol)
   Genes: 525309_._3_._peg_._1516 or (525309_._3_._peg_._1412 or 525309_._3_._peg_._232)

27. Taurodeoxycholate amidohydrolase, EC 3.5.1.24
   H2O + Taurodeoxycholate <=> Taurine + Deoxycholate  (cytosol)
   Genes: 525309_._3_._peg_._912

28. thiazole phosphate synthesis
   ATP + L-Tyrosine + L-Cysteine + 1-deoxy-D-xylulose5-phosphate => H2O + CO2 + PPi + AMP + L-Alanine + 2 H+ + 4-Methyl-5--2-phosphoethyl-thiazole + 4-Hydroxy-benzylalcohol  (cytosol)
   Genes: 525309_._3_._peg_._1999 or 525309_._3_._peg_._444

29. O-Acylcarnitine acylhydrolase, EC 3.1.1.28
   H2O + O-Acylcarnitine <=> Carboxylic acid + H+ + Carnitine  (cytosol)
   Genes: 525309_._3_._peg_._417

30. rxn07056, EC 3.5.1.1, 3.5.1.12, 3.5.1.19
   H2O + Amide <=> NH3 + Carboxylic acid  (cytosol)
   Genes: 525309_._3_._peg_._573

31. citrate hydroxymutase, EC 4.2.1.3
   Citrate <=> Isocitrate  (cytosol)
   Genes: 525309_._3_._peg_._537

32. (S,S)-Butane-2,3-diol:NAD+ oxidoreductase
   NAD + (S,S)-2,3-Butanediol <=> NADH + H+ + (S)-Acetoin  (cytosol)
   Genes: 525309_._3_._peg_._379

33. [Acyl-carrier-protein] acetyltransferase
   CoA + Myristoyl-ACP <=> Myristoyl-CoA + ACP  (cytosol)
   Genes: 525309_._3_._peg_._1724

34. stearyl-ACP:[acyl-carrier-protein] transferase, EC 2.3.1.3
   CoA + H+ + Octodecanoyl-ACP <=> strcoa + ACP  (cytosol)
   Genes: 525309_._3_._peg_._1724

35. 13-methyl-tetra-decanoyl-ACP:[acyl-carrier-protein] transferase, EC 2.3.1.0
   CoA + 2 H+ + 13-methyl-tetra-decanoyl-ACP <=> fa3coa + ACP  (cytosol)
   Genes: 525309_._3_._peg_._1724

36. 2-methylbutanoyl-CoA:[acyl-carrier-protein] transferase, EC 2.3.1.0
   2-Methylbutyryl-CoA + ACP <=> CoA + H+ + 2-methylbutyryl-ACP  (cytosol)
   Genes: 525309_._3_._peg_._1724

37. 4-methyl-3-oxo-hexanoyl-ACP:malonyl-[acyl-carrier-protein] C-acyltransferase (decarboxylating), EC 2.3.1.0
   Malonyl-acyl-carrierprotein- + 2-methylbutyryl-ACP => CO2 + ACP + 4-methyl-3-oxo-hexanoyl-ACP  (cytosol)
   Genes: 525309_._3_._peg_._1722 and 525309_._3_._peg_._1726

38. 2-methylpropionyl-CoA:[acyl-carrier-protein] transferase, EC 2.3.1.0
   Isobutyryl-CoA + ACP <=> CoA + H+ + isobutyryl-ACP  (cytosol)
   Genes: 525309_._3_._peg_._1724

39. 2-methylpropionyl-ACP:malonyl-[acyl-carrier-protein] C-acyltransferase (decarboxylating), EC 2.3.1.0
   Malonyl-acyl-carrierprotein- + isobutyryl-ACP => CO2 + ACP + 4-methyl-3-oxo-pentanoyl-ACP  (cytosol)
   Genes: 525309_._3_._peg_._1722 and 525309_._3_._peg_._1726

40. 14-methyl-hexa-decanoyl-ACP:[acyl-carrier-protein] transferase, EC 2.3.1.0
   CoA + 2 H+ + 14-methyl-hexa-decanoyl-ACP <=> fa12coa + ACP  (cytosol)
   Genes: 525309_._3_._peg_._1724

41. anteisoheptadecanoyl-glycerol-3-phosphate O-acyltransferase, EC 2.3.1.15
   Glycerol-3-phosphate + fa12coa => CoA + 1-anteisoheptadecanoyl-sn-glycerol 3-phosphate  (cytosol)

42. anteisoheptadecanoyl-1-acylglycerol-3-phosphate O-acyltransferase, EC 2.3.1.51
   fa12coa + 1-anteisoheptadecanoyl-sn-glycerol 3-phosphate => CoA + H+ + 1,2-dianteisoheptadecanoyl-sn-glycerol 3-phosphate  (cytosol)

43. anteisoheptadecanoyl-Diacylglycerol kinase, EC 2.7.1.107
   ATP + 1,2-Dianteisoheptadecanoyl-sn-glycerol <=> ADP + 1,2-dianteisoheptadecanoyl-sn-glycerol 3-phosphate  (cytosol)
   Genes: 525309_._3_._peg_._578

44. anteisoheptadecanoyl-phosphatidate cytidylyltransferase, EC 2.7.7.41
   CTP + 1,2-dianteisoheptadecanoyl-sn-glycerol 3-phosphate <=> PPi + H+ + CDP-1,2-dianteisoheptadecanoylglycerol  (cytosol)
   Genes: 525309_._3_._peg_._516

45. anteisoheptadecanoyl-CDPdiacylglycerol:sn-glycerol-3-phosphate 3-phosphatidyltransferase, EC 2.7.8.5
   Glycerol-3-phosphate + CDP-1,2-dianteisoheptadecanoylglycerol <=> CMP + Dianteisoheptadecanoylphosphatidylglycerophosphate  (cytosol)
   Genes: 525309_._3_._peg_._1802

46. anteisoheptadecanoyl-Phosphatidylglycerophosphate phosphohydrolase, EC 3.1.3.27
   H2O + Dianteisoheptadecanoylphosphatidylglycerophosphate => Phosphate + H+ + Dianteisoheptadecanoylphosphatidylglycerol  (cytosol)

47. anteisoheptadecanoyl-cardiolipin synthase
   2 Dianteisoheptadecanoylphosphatidylglycerol => Glycerol + Anteisoheptadecanoylcardiolipin (B. subtilis)  (cytosol)

48. Glycerophosphodiester phosphodiesterase (Glycerophosphoglycerol), EC 3.1.4.46
   H2O + Glycerophosphoglycerol <=> H+ + Glycerol-3-phosphate + Glycerol  (cytosol)
   Genes: 525309_._3_._peg_._1167

49. isopentadecanoyl-CDPdiacylglycerol:sn-glycerol-3-phosphate 3-phosphatidyltransferase, EC 2.7.8.5
   Glycerol-3-phosphate + CDP-1,2-diisopentadecanoylglycerol <=> CMP + Diisopentadecanoylphosphatidylglycerophosphate  (cytosol)
   Genes: 525309_._3_._peg_._1802

50. Lysophospholipase L2 (2-acylglycerophosphotidate, n-C12:0), EC 3.1.1.5
   H2O + 2-dodecanoyl-sn-glycerol 3-phosphate <=> 2 H+ + Glycerol-3-phosphate + ddca  (cytosol)
   Genes: 525309_._3_._peg_._1291

51. Lysophospholipase L1 (2-acylglycerophosphotidate, n-C12:0) (periplasm), EC 3.1.1.5
   H2O + 1-dodecanoyl-sn-glycerol 3-phosphate <=> H+ + Glycerol-3-phosphate + ddca  (cytosol)
   Genes: 525309_._3_._peg_._1291

52. Lysophospholipase L2 (2-acylglycerophosphotidate, n-C18:1), EC 3.1.1.5
   H2O + 2-octadec-11-enoyl-sn-glycerol 3-phosphate <=> 2 H+ + Glycerol-3-phosphate + octadecenoate  (cytosol)
   Genes: 525309_._3_._peg_._1291

53. Lysophospholipase L1 (2-acylglycerophosphotidate, n-C18:1) (periplasm), EC 3.1.1.5
   H2O + 1-octadec-11-enoyl-sn-glycerol 3-phosphate <=> 2 H+ + Glycerol-3-phosphate + octadecenoate  (cytosol)
   Genes: 525309_._3_._peg_._1291

54. anteisopentadecanoyl-CDPdiacylglycerol:sn-glycerol-3-phosphate 3-phosphatidyltransferase, EC 2.7.8.5
   Glycerol-3-phosphate + CDP-1,2-dianteisopentadecanoylglycerol <=> CMP + Dianteisopentadecanoylphosphatidylglycerophosphate  (cytosol)
   Genes: 525309_._3_._peg_._1802

55. Lysophospholipase L1 (2-acylglycerophosphotidate, n-C16:0) (periplasm), EC 3.1.1.5
   H2O + 1-hexadecanoyl-sn-glycerol 3-phosphate <=> 2 H+ + Glycerol-3-phosphate + Palmitate  (cytosol)
   Genes: 525309_._3_._peg_._1291

56. Phosphatidylglycerol synthase (n-C16:0), EC 2.7.8.5
   Glycerol-3-phosphate + CDP-1,2-dihexadecanoylglycerol <=> CMP + Phosphatidylglycerophosphate dihexadecanoyl  (cytosol)
   Genes: 525309_._3_._peg_._1802

57. Phosphatidylglycerol synthase (n-C18:1), EC 2.7.8.5
   Glycerol-3-phosphate + CDP-1,2-dioctadec-11-enoylglycerol <=> CMP + Phosphatidylglycerophosphate dioctadec-11-enoyl  (cytosol)
   Genes: 525309_._3_._peg_._1802

58. Lysophospholipase L2 (2-acylglycerophosphotidate, n-C18:0), EC 3.1.1.5
   H2O + 2-octadecanoyl-sn-glycerol 3-phosphate <=> 2 H+ + Glycerol-3-phosphate + ocdca  (cytosol)
   Genes: 525309_._3_._peg_._1291

59. Lysophospholipase L1 (2-acylglycerophosphotidate, n-C18:0) (periplasm), EC 3.1.1.5
   H2O + 1-octadecanoyl-sn-glycerol 3-phosphate <=> H+ + Glycerol-3-phosphate + ocdca  (cytosol)
   Genes: 525309_._3_._peg_._1291

60. isohexadecanoyl-CDPdiacylglycerol:sn-glycerol-3-phosphate 3-phosphatidyltransferase, EC 2.7.8.5
   Glycerol-3-phosphate + CDP-1,2-diisohexadecanoylglycerol <=> CMP + Diisohexadecanoylphosphatidylglycerophosphate  (cytosol)
   Genes: 525309_._3_._peg_._1802

61. Lysophospholipase L2 (2-acylglycerophosphotidate, n-C16:1), EC 3.1.1.5
   H2O + 2-hexadec-9-enoyl-sn-glycerol 3-phosphate <=> 2 H+ + Glycerol-3-phosphate + hexadecenoate  (cytosol)
   Genes: 525309_._3_._peg_._1291

62. Phosphatidylglycerol synthase (n-C18:0), EC 2.7.8.5
   Glycerol-3-phosphate + CDP-1,2-dioctadecanoylglycerol <=> CMP + Phosphatidylglycerophosphate dioctadecanoyl  (cytosol)
   Genes: 525309_._3_._peg_._1802

63. Lysophospholipase L2 (2-acylglycerophosphotidate, n-C16:0), EC 3.1.1.5
   H2O + 2-hexadecanoyl-sn-glycerol 3-phosphate <=> 2 H+ + Glycerol-3-phosphate + Palmitate  (cytosol)
   Genes: 525309_._3_._peg_._1291

64. Phosphatidylglycerol synthase (n-C14:1), EC 2.7.8.5
   Glycerol-3-phosphate + CDP-1,2-ditetradec-7-enoylglycerol <=> CMP + Phosphatidylglycerophosphate ditetradec-7-enoyl  (cytosol)
   Genes: 525309_._3_._peg_._1802

65. Lysophospholipase L2 (2-acylglycerophosphotidate, n-C14:0), EC 3.1.1.5
   H2O + 2-tetradecanoyl-sn-glycerol 3-phosphate <=> 2 H+ + Glycerol-3-phosphate + Myristic acid  (cytosol)
   Genes: 525309_._3_._peg_._1291

66. Phosphatidylglycerol synthase (n-C14:0), EC 2.7.8.5
   Glycerol-3-phosphate + CDP-1,2-ditetradecanoylglycerol <=> CMP + Phosphatidylglycerophosphate ditetradecanoyl  (cytosol)
   Genes: 525309_._3_._peg_._1802

67. isoheptadecanoyl-CDPdiacylglycerol:sn-glycerol-3-phosphate 3-phosphatidyltransferase, EC 2.7.8.5
   Glycerol-3-phosphate + CDP-1,2-diisoheptadecanoylglycerol <=> CMP + Diisoheptadecanoylphosphatidylglycerophosphate  (cytosol)
   Genes: 525309_._3_._peg_._1802

68. isoheptadecanoyl-Phosphatidylglycerophosphate phosphohydrolase, EC 3.1.3.27
   H2O + Diisoheptadecanoylphosphatidylglycerophosphate => Phosphate + H+ + Diisoheptadecanoylphosphatidylglycerol  (cytosol)

69. isoheptadecanoyl-cardiolipin synthase
   2 Diisoheptadecanoylphosphatidylglycerol => Glycerol + Isoheptadecanoylcardiolipin (B. subtilis)  (cytosol)

70. Lysophospholipase L1 (2-acylglycerophosphotidate, n-C16:1) (periplasm), EC 3.1.1.5
   H2O + 1-hexadec-9-enoyl-sn-glycerol 3-phosphate <=> 2 H+ + Glycerol-3-phosphate + hexadecenoate  (cytosol)
   Genes: 525309_._3_._peg_._1291

71. isotetradecanoyl-CDPdiacylglycerol:sn-glycerol-3-phosphate 3-phosphatidyltransferase, EC 2.7.8.5
   Glycerol-3-phosphate + CDP-1,2-diisotetradecanoylglycerol <=> CMP + Diisotetradecanoylphosphatidylglycerophosphate  (cytosol)
   Genes: 525309_._3_._peg_._1802

72. Lysophospholipase L1 (2-acylglycerophosphotidate, n-C14:0) (periplasm), EC 3.1.1.5
   H2O + 1-tetradecanoyl-sn-glycerol 3-phosphate <=> H+ + Glycerol-3-phosphate + Myristic acid  (cytosol)
   Genes: 525309_._3_._peg_._1291

73. Phosphatidylglycerol synthase (n-C12:0), EC 2.7.8.5
   Glycerol-3-phosphate + CDP-1,2-didodecanoylglycerol <=> CMP + Phosphatidylglycerophosphate didodecanoyl  (cytosol)
   Genes: 525309_._3_._peg_._1802

74. Phosphatidylglycerol synthase (n-C16:1), EC 2.7.8.5
   Glycerol-3-phosphate + CDP-1,2-dihexadec-9-enoylglycerol <=> CMP + Phosphatidylglycerophosphate dihexadec-9-enoyl  (cytosol)
   Genes: 525309_._3_._peg_._1802

75. isoheptadecanoyl-glycerol-3-phosphate O-acyltransferase, EC 2.3.1.15
   Glycerol-3-phosphate + fa11coa => CoA + 1-isoheptadecanoyl-sn-glycerol 3-phosphate  (cytosol)

76. isoheptadecanoyl-1-acylglycerol-3-phosphate O-acyltransferase, EC 2.3.1.51
   fa11coa + 1-isoheptadecanoyl-sn-glycerol 3-phosphate => CoA + H+ + 1,2-diisoheptadecanoyl-sn-glycerol 3-phosphate  (cytosol)

77. isoheptadecanoyl-Diacylglycerol kinase, EC 2.7.1.107
   ATP + 1,2-Diisoheptadecanoyl-sn-glycerol <=> ADP + 1,2-diisoheptadecanoyl-sn-glycerol 3-phosphate  (cytosol)
   Genes: 525309_._3_._peg_._578

78. isoheptadecanoyl-phosphatidate cytidylyltransferase, EC 2.7.7.41
   CTP + 1,2-diisoheptadecanoyl-sn-glycerol 3-phosphate <=> PPi + H+ + CDP-1,2-diisoheptadecanoylglycerol  (cytosol)
   Genes: 525309_._3_._peg_._516

79. isoheptadecanoyl-CDPdiacylglycerol-serine O-phosphatidyltransferase, EC 2.7.8.8
   L-Serine + CDP-1,2-diisoheptadecanoylglycerol => CMP + 2 H+ + Diisoheptadecanoylphosphatidylserine  (cytosol)

80. isoheptadecanoyl-phosphatidylserine decarboxylase, EC 4.1.1.65
   2 H+ + Diisoheptadecanoylphosphatidylserine => CO2 + Diisoheptadecanoylphosphatidylethanolamine  (cytosol)

81. Lysophospholipase L2 (2-acylglycerophosphoethanolamine, n-C14:0), EC 3.1.1.5
   H2O + 2-Acyl-sn-glycero-3-phosphoethanolamine tetradecanoyl <=> H+ + Glycerophosphoethanolamine + Myristic acid  (cytosol)
   Genes: 525309_._3_._peg_._1291

82. Lysophospholipase L1 (2-acylglycerophosphoethanolamine, n-C16:1) (periplasm), EC 3.1.1.5
   H2O + 1-Acyl-sn-glycero-3-phosphoethanolamine hexadec-9-enoyl <=> H+ + Glycerophosphoethanolamine + hexadecenoate  (cytosol)
   Genes: 525309_._3_._peg_._1291

83. Lysophospholipase L2 (2-acylglycerophosphoethanolamine, n-C12:0), EC 3.1.1.5
   H2O + 2-Acyl-sn-glycero-3-phosphoethanolamine dodecanoyl <=> H+ + Glycerophosphoethanolamine + ddca  (cytosol)
   Genes: 525309_._3_._peg_._1291

84. Lysophospholipase L1 (2-acylglycerophosphoethanolamine, n-C18:1) (periplasm), EC 3.1.1.5
   H2O + L-2-Lysophosphatidylethanolamine <=> H+ + Glycerophosphoethanolamine + octadecenoate  (cytosol)
   Genes: 525309_._3_._peg_._1291

85. Lysophospholipase L2 (2-acylglycerophosphoethanolamine, n-C16:0), EC 3.1.1.5
   H2O + 2-Acyl-sn-glycero-3-phosphoethanolamine (n-C16:0) <=> H+ + Palmitate + Glycerophosphoethanolamine  (cytosol)
   Genes: 525309_._3_._peg_._1291

86. Lysophospholipase L1 (2-acylglycerophosphoglycerol, n-C16:0) (periplasm), EC 3.1.1.5
   H2O + 1-Acyl-sn-glycero-3-phosphoglycerol hexadecanoyl <=> H+ + Palmitate + Glycerophosphoglycerol  (cytosol)
   Genes: 525309_._3_._peg_._1291

87. Lysophospholipase L2 (2-acylglycerophosphoglycerol, n-C16:0), EC 3.1.1.5
   H2O + 2-Acyl-sn-glycero-3-phosphoglycerol hexadecanoyl <=> H+ + Palmitate + Glycerophosphoglycerol  (cytosol)
   Genes: 525309_._3_._peg_._1291

88. Lysophospholipase L1 (2-acylglycerophosphoethanolamine, n-C16:0) (periplasm), EC 3.1.1.5
   H2O + 1-Acyl-sn-glycero-3-phosphoethanolamine hexadecanoyl <=> H+ + Palmitate + Glycerophosphoethanolamine  (cytosol)
   Genes: 525309_._3_._peg_._1291

89. Lysophospholipase L2 (2-acylglycerophosphoethanolamine, n-C18:1), EC 3.1.1.5
   H2O + 2-Acyl-sn-glycero-3-phosphoethanolamine octadec-11-enoyl <=> H+ + Glycerophosphoethanolamine + octadecenoate  (cytosol)
   Genes: 525309_._3_._peg_._1291

90. Lysophospholipase L2 (2-acylglycerophosphoethanolamine, n-C18:0), EC 3.1.1.5
   H2O + 2-Acyl-sn-glycero-3-phosphoethanolamine (n-C18:0) <=> H+ + Glycerophosphoethanolamine + ocdca  (cytosol)
   Genes: 525309_._3_._peg_._1291

91. Lysophospholipase L1 (2-acylglycerophosphoethanolamine, n-C14:0) (periplasm), EC 3.1.1.5
   H2O + 1-Acyl-sn-glycero-3-phosphoethanolamine tetradecanoyl <=> H+ + Glycerophosphoethanolamine + Myristic acid  (cytosol)
   Genes: 525309_._3_._peg_._1291

92. Lysophospholipase L1 (2-acylglycerophosphoethanolamine, n-C12:0) (periplasm), EC 3.1.1.5
   H2O + 1-Acyl-sn-glycero-3-phosphoethanolamine dodecanoyl <=> H+ + Glycerophosphoethanolamine + ddca  (cytosol)
   Genes: 525309_._3_._peg_._1291

93. Lysophospholipase L1 (2-acylglycerophosphoethanolamine, n-C14:1) (periplasm), EC 3.1.1.5
   H2O + 1-Acyl-sn-glycero-3-phosphoethanolamine tetradec-7-enoyl <=> H+ + Glycerophosphoethanolamine + tetradecenoate  (cytosol)
   Genes: 525309_._3_._peg_._1291

94. Lysophospholipase L2 (2-acylglycerophosphoethanolamine, n-C16:1), EC 3.1.1.5
   H2O + 2-Acyl-sn-glycero-3-phosphoethanolamine hexadec-9-enoyl <=> H+ + Glycerophosphoethanolamine + hexadecenoate  (cytosol)
   Genes: 525309_._3_._peg_._1291

95. Lysophospholipase L1 (2-acylglycerophosphoglycerol, n-C16:1) (periplasm), EC 3.1.1.5
   H2O + 1-Acyl-sn-glycero-3-phosphoglycerol hexadec-9-enoyl <=> H+ + Glycerophosphoglycerol + hexadecenoate  (cytosol)
   Genes: 525309_._3_._peg_._1291

96. Lysophospholipase L2 (2-acylglycerophosphoglycerol, n-C12:0), EC 3.1.1.5
   H2O + 2-Acyl-sn-glycero-3-phosphoglycerol dodecanoyl <=> H+ + ddca + Glycerophosphoglycerol  (cytosol)
   Genes: 525309_._3_._peg_._1291

97. Lysophospholipase L1 (2-acylglycerophosphoglycerol, n-C12:0) (periplasm), EC 3.1.1.5
   H2O + 1-Acyl-sn-glycero-3-phosphoglycerol dodecanoyl <=> H+ + ddca + Glycerophosphoglycerol  (cytosol)
   Genes: 525309_._3_._peg_._1291

98. Lysophospholipase L1 (2-acylglycerophosphoglycerol, n-C18:0) (periplasm), EC 3.1.1.5
   H2O + 1-Acyl-sn-glycero-3-phosphoglycerol octadecanoyl <=> H+ + ocdca + Glycerophosphoglycerol  (cytosol)
   Genes: 525309_._3_._peg_._1291

99. Lysophospholipase L2 (2-acylglycerophosphoglycerol, n-C18:0), EC 3.1.1.5
   H2O + 2-Acyl-sn-glycero-3-phosphoglycerol octadecanoyl <=> H+ + ocdca + Glycerophosphoglycerol  (cytosol)
   Genes: 525309_._3_._peg_._1291

100. Phospholipase A1 (phosphatidate, n-C18:0) (periplasm), EC 3.1.1.32
   H+ + ocdca + 2-octadecanoyl-sn-glycerol 3-phosphate => H2O + 1,2-dioctadecanoyl-sn-glycerol 3-phosphate  (cytosol)

101. CDP-diacylglycerol synthetase (n-C18:0), EC 2.7.7.41
   CTP + 1,2-dioctadecanoyl-sn-glycerol 3-phosphate <=> PPi + H+ + CDP-1,2-dioctadecanoylglycerol  (cytosol)
   Genes: 525309_._3_._peg_._516

102. diacylglycerol kinase (n-C18:0), EC 2.7.1.107
   ATP + 1,2-Diacyl-sn-glycerol dioctadecanoyl <=> ADP + 1,2-dioctadecanoyl-sn-glycerol 3-phosphate  (cytosol)
   Genes: 525309_._3_._peg_._578

103. Phospholipase A2 (phosphatidylglycerol, n-C18:0) (periplasm), EC 3.1.1.4
   H+ + ocdca + 1-Acyl-sn-glycero-3-phosphoglycerol octadecanoyl => H2O + Phosphatidylglycerol dioctadecanoyl  (cytosol)

104. stearoyl-cardiolipin synthase
   2 Phosphatidylglycerol dioctadecanoyl => Glycerol + Stearoylcardiolipin (B. subtilis)  (cytosol)

105. Phospholipase A1 (phosphatidylethanolamine, n-C18:0) (periplasm), EC 3.1.1.32
   H+ + ocdca + 2-Acyl-sn-glycero-3-phosphoethanolamine (n-C18:0) => H2O + phosphatidylethanolamine dioctadecanoyl  (cytosol)

106. Lysophospholipase L1 (2-acylglycerophosphoglycerol, n-C14:1) (periplasm), EC 3.1.1.5
   H2O + 1-Acyl-sn-glycero-3-phosphoglycerol tetradec-7-enoyl <=> H+ + Glycerophosphoglycerol + tetradecenoate  (cytosol)
   Genes: 525309_._3_._peg_._1291

107. Lysophospholipase L2 (2-acylglycerophosphoglycerol, n-C14:0), EC 3.1.1.5
   H2O + 2-Acyl-sn-glycero-3-phosphoglycerol tetradecanoyl <=> H+ + Glycerophosphoglycerol + Myristic acid  (cytosol)
   Genes: 525309_._3_._peg_._1291

108. Lysophospholipase L2 (2-acylglycerophosphoglycerol, n-C18:1), EC 3.1.1.5
   H2O + 2-Acyl-sn-glycero-3-phosphoglycerol octadec-11-enoyl <=> H+ + Glycerophosphoglycerol + octadecenoate  (cytosol)
   Genes: 525309_._3_._peg_._1291

109. Lysophospholipase L1 (2-acylglycerophosphoglycerol, n-C14:0) (periplasm), EC 3.1.1.5
   H2O + 1-Acyl-sn-glycero-3-phosphoglycerol tetradecanoyl <=> H+ + Glycerophosphoglycerol + Myristic acid  (cytosol)
   Genes: 525309_._3_._peg_._1291

110. Lysophospholipase L1 (2-acylglycerophosphoglycerol, n-C18:1) (periplasm), EC 3.1.1.5
   H2O + 1-Acyl-sn-glycero-3-phosphoglycerol octadec-11-enoyl <=> H+ + Glycerophosphoglycerol + octadecenoate  (cytosol)
   Genes: 525309_._3_._peg_._1291

111. Lysophospholipase L2 (2-acylglycerophosphoglycerol, n-C16:1), EC 3.1.1.5
   H2O + 2-Acyl-sn-glycero-3-phosphoglycerol hexadec-9-enoyl <=> H+ + Glycerophosphoglycerol + hexadecenoate  (cytosol)
   Genes: 525309_._3_._peg_._1291

112. anteisoheptadecanoyl-CDPdiacylglycerol-serine O-phosphatidyltransferase, EC 2.7.8.8
   L-Serine + CDP-1,2-dianteisoheptadecanoylglycerol => CMP + 2 H+ + Dianteisoheptadecanoylphosphatidylserine  (cytosol)

113. anteisoheptadecanoyl-phosphatidylserine decarboxylase, EC 4.1.1.65
   2 H+ + Dianteisoheptadecanoylphosphatidylserine => CO2 + Dianteisoheptadecanoylphosphatidylethanolamine  (cytosol)

114. 12-methyl-tetra-decanoyl-ACP:[acyl-carrier-protein] transferase, EC 2.3.1.0
   CoA + 2 H+ + 12-methyl-tetra-decanoyl-ACP <=> fa4coa + ACP  (cytosol)
   Genes: 525309_._3_._peg_._1724

115. 12-methyl-tridecanoyl-ACP:[acyl-carrier-protein] transferase, EC 2.3.1.0
   CoA + 2 H+ + 12-methyl-tridecanoyl-ACP <=> fa1coa + ACP  (cytosol)
   Genes: 525309_._3_._peg_._1724

116. 15-methyl-hexa-decanoyl-ACP:[acyl-carrier-protein] transferase, EC 2.3.1.0
   CoA + 2 H+ + 15-methyl-hexa-decanoyl-ACP <=> fa11coa + ACP  (cytosol)
   Genes: 525309_._3_._peg_._1724

117. 14-methyl-pentadecanoyl-ACP:[acyl-carrier-protein] transferase, EC 2.3.1.0
   CoA + 2 H+ + 14-methyl-pentadecanoyl-ACP <=> fa6coa + ACP  (cytosol)
   Genes: 525309_._3_._peg_._1724

118. 3-methylbutanoyl-CoA:[acyl-carrier-protein] transferase, EC 2.3.1.0
   Isovaleryl-CoA + ACP <=> CoA + H+ + isovaleryl-ACP  (cytosol)
   Genes: 525309_._3_._peg_._1724

119. 3-methylbutanoyl-ACP:malonyl-[acyl-carrier-protein] C-acyltransferase (decarboxylating), EC 2.3.1.0
   Malonyl-acyl-carrierprotein- + isovaleryl-ACP => CO2 + ACP + 5-methyl-3-oxo-hexanoyl-ACP  (cytosol)
   Genes: 525309_._3_._peg_._1722 and 525309_._3_._peg_._1726

120. 5-methyl-3-oxo-hexanoyl-ACP:NADP+ oxidoreductase, EC 1.1.1.0
   NADPH + H+ + 5-methyl-3-oxo-hexanoyl-ACP => NADP + 5-methyl-3-hydroxy-hexanoyl-ACP  (cytosol)

121. 5-methyl-3-hydroxy-hexanoyl-ACP hydro-lyase, EC 4.2.1.0
   5-methyl-3-hydroxy-hexanoyl-ACP => H2O + 5-methyl-trans-hex-2-enoyl-ACP  (cytosol)

122. 5-methyl-trans-hex-2-enoyl-ACP:NAD+ oxidoreductase (A-specific), EC 1.3.1.0
   NADH + H+ + 5-methyl-trans-hex-2-enoyl-ACP => NAD + 5-methyl-hexanoyl-ACP  (cytosol)
   Genes: 525309_._3_._peg_._1716

123. 5-methyl-hexanoyl-ACP:malonyl-[acyl-carrier-protein] C-acyltransferase (decarboxylating), EC 2.3.1.0
   Malonyl-acyl-carrierprotein- + 5-methyl-hexanoyl-ACP => CO2 + ACP + 7-methyl-3-oxo-octanoyl-ACP  (cytosol)
   Genes: 525309_._3_._peg_._1722 and 525309_._3_._peg_._1726

124. 7-methyl-3-oxo-octanoyl-ACP:NADP+ oxidoreductase, EC 1.1.1.0
   NADPH + H+ + 7-methyl-3-oxo-octanoyl-ACP => NADP + 7-methyl-3-hydroxy-octanoyl-ACP  (cytosol)

125. 7-methyl-3-hydroxy-octanoyl-ACP hydro-lyase, EC 4.2.1.0
   7-methyl-3-hydroxy-octanoyl-ACP => H2O + 7-methyl-trans-oct-2-enoyl-ACP  (cytosol)

126. 7-methyl-trans-oct-2-enoyl-ACP:NAD+ oxidoreductase (A-specific), EC 1.3.1.0
   NADH + H+ + 7-methyl-trans-oct-2-enoyl-ACP => NAD + 7-methyl-octanoyl-ACP  (cytosol)
   Genes: 525309_._3_._peg_._1716

127. 7-methyl-octanoyl-ACP:malonyl-[acyl-carrier-protein] C-acyltransferase (decarboxylating), EC 2.3.1.0
   Malonyl-acyl-carrierprotein- + 7-methyl-octanoyl-ACP => CO2 + ACP + 9-methyl-3-oxo-decanoyl-ACP  (cytosol)
   Genes: 525309_._3_._peg_._1722 and 525309_._3_._peg_._1726

128. 9-methyl-3-oxo-decanoyl-ACP:NADP+ oxidoreductase, EC 1.1.1.0
   NADPH + H+ + 9-methyl-3-oxo-decanoyl-ACP => NADP + 9-methyl-3-hydroxy-decanoyl-ACP  (cytosol)

129. 9-methyl-3-hydroxy-decanoyl-ACP hydro-lyase, EC 4.2.1.0
   9-methyl-3-hydroxy-decanoyl-ACP => H2O + 9-methyl-trans-dec-2-enoyl-ACP  (cytosol)

130. 9-methyl-trans-dec-2-enoyl-ACP:NAD+ oxidoreductase (A-specific), EC 1.3.1.0
   NADH + H+ + 9-methyl-trans-dec-2-enoyl-ACP => NAD + 9-methyl-decanoyl-ACP  (cytosol)
   Genes: 525309_._3_._peg_._1716

131. 9-methyl-decanoyl-ACP:malonyl-[acyl-carrier-protein] C-acyltransferase (decarboxylating), EC 2.3.1.0
   Malonyl-acyl-carrierprotein- + 9-methyl-decanoyl-ACP => CO2 + ACP + 11-methyl-3-oxo-dodecanoyl-ACP  (cytosol)
   Genes: 525309_._3_._peg_._1722 and 525309_._3_._peg_._1726

132. 11-methyl-3-oxo-dodecanoyl-ACP:NADP+ oxidoreductase, EC 1.1.1.0
   NADPH + H+ + 11-methyl-3-oxo-dodecanoyl-ACP => NADP + 11-methyl-3-hydroxy-dodecanoyl-ACP  (cytosol)

133. 11-methyl-3-hydroxy-dodecanoyl-ACP hydro-lyase, EC 4.2.1.0
   11-methyl-3-hydroxy-dodecanoyl-ACP => H2O + 11-methyl-trans-dodec-2-enoyl-ACP  (cytosol)

134. 11-methyl-trans-dodec-2-enoyl-ACP:NAD+ oxidoreductase (A-specific), EC 1.3.1.0
   NADH + H+ + 11-methyl-trans-dodec-2-enoyl-ACP => NAD + 11-methyl-dodecanoyl-ACP  (cytosol)
   Genes: 525309_._3_._peg_._1716

135. 11-methyl-dodecanoyl-ACP:malonyl-[acyl-carrier-protein] C-acyltransferase (decarboxylating), EC 2.3.1.0
   Malonyl-acyl-carrierprotein- + 11-methyl-dodecanoyl-ACP => CO2 + ACP + 13-methyl-3-oxo-tetra-decanoyl-ACP  (cytosol)
   Genes: 525309_._3_._peg_._1722 and 525309_._3_._peg_._1726

136. 13-methyl-3-oxo-tetra-decanoyl-ACP:NADP+ oxidoreductase, EC 1.1.1.0
   NADPH + H+ + 13-methyl-3-oxo-tetra-decanoyl-ACP => NADP + 13-methyl-3-hydroxy-tetra-decanoyl-ACP  (cytosol)

137. 13-methyl-3-hydroxy-tetra-decanoyl-ACP hydro-lyase, EC 4.2.1.0
   13-methyl-3-hydroxy-tetra-decanoyl-ACP => H2O + 13-methyl-trans-tetra-dec-2-enoyl-ACP  (cytosol)

138. 13-methyl-trans-tetra-dec-2-enoyl-ACP:NAD+ oxidoreductase (A-specific), EC 1.3.1.0
   NADH + H+ + 13-methyl-trans-tetra-dec-2-enoyl-ACP => NAD + 13-methyl-tetra-decanoyl-ACP  (cytosol)
   Genes: 525309_._3_._peg_._1716

139. 13-methyl-tetra-decanoyl-ACP:malonyl-[acyl-carrier-protein] C-acyltransferase (decarboxylating), EC 2.3.1.0
   Malonyl-acyl-carrierprotein- + 13-methyl-tetra-decanoyl-ACP => CO2 + ACP + 15-methyl-3-oxo-hexa-decanoyl-ACP  (cytosol)
   Genes: 525309_._3_._peg_._1722 and 525309_._3_._peg_._1726

140. 15-methyl-3-oxo-hexa-decanoyl-ACP:NADP+ oxidoreductase, EC 1.1.1.0
   NADPH + H+ + 15-methyl-3-oxo-hexa-decanoyl-ACP => NADP + 15-methyl-3-hydroxy-hexa-decanoyl-ACP  (cytosol)

141. 15-methyl-3-hydroxy-hexa-decanoyl-ACP hydro-lyase, EC 4.2.1.0
   15-methyl-3-hydroxy-hexa-decanoyl-ACP => H2O + 15-methyl-trans-hexa-dec-2-enoyl-ACP  (cytosol)

142. 15-methyl-trans-hexa-dec-2-enoyl-ACP:NAD+ oxidoreductase (A-specific), EC 1.3.1.0
   NADH + H+ + 15-methyl-trans-hexa-dec-2-enoyl-ACP => NAD + 15-methyl-hexa-decanoyl-ACP  (cytosol)
   Genes: 525309_._3_._peg_._1716

143. 4-methyl-3-oxo-hexanoyl-ACP:NADP+ oxidoreductase, EC 1.1.1.0
   NADPH + H+ + 4-methyl-3-oxo-hexanoyl-ACP => NADP + 4-methyl-3-hydroxy-hexanoyl-ACP  (cytosol)

144. 4-methyl-3-hydroxy-hexanoyl-ACP hydro-lyase, EC 4.2.1.0
   4-methyl-3-hydroxy-hexanoyl-ACP => H2O + 4-methyl-trans-hex-2-enoyl-ACP  (cytosol)

145. 4-methyl-trans-hex-2-enoyl-ACP:NAD+ oxidoreductase (A-specific), EC 1.3.1.0
   NADH + H+ + 4-methyl-trans-hex-2-enoyl-ACP => NAD + 4-methyl-hexanoyl-ACP  (cytosol)
   Genes: 525309_._3_._peg_._1716

146. 4-methyl-hexanoyl-ACP:malonyl-[acyl-carrier-protein] C-acyltransferase (decarboxylating), EC 2.3.1.0
   Malonyl-acyl-carrierprotein- + 4-methyl-hexanoyl-ACP => CO2 + ACP + 6-methyl-3-oxo-octanoyl-ACP  (cytosol)
   Genes: 525309_._3_._peg_._1722 and 525309_._3_._peg_._1726

147. 6-methyl-3-oxo-octanoyl-ACP:NADP+ oxidoreductase, EC 1.1.1.0
   NADPH + H+ + 6-methyl-3-oxo-octanoyl-ACP => NADP + 6-methyl-3-hydroxy-octanoyl-ACP  (cytosol)

148. 6-methyl-3-hydroxy-octanoyl-ACP hydro-lyase, EC 4.2.1.0
   6-methyl-3-hydroxy-octanoyl-ACP => H2O + 6-methyl-trans-oct-2-enoyl-ACP  (cytosol)

149. 6-methyl-trans-oct-2-enoyl-ACP:NAD+ oxidoreductase (A-specific), EC 1.3.1.0
   NADH + H+ + 6-methyl-trans-oct-2-enoyl-ACP => NAD + 6-methyl-octanoyl-ACP  (cytosol)
   Genes: 525309_._3_._peg_._1716

150. 6-methyl-octanoyl-ACP:malonyl-[acyl-carrier-protein] C-acyltransferase (decarboxylating), EC 2.3.1.0
   Malonyl-acyl-carrierprotein- + 6-methyl-octanoyl-ACP => CO2 + ACP + 8-methyl-3-oxo-decanoyl-ACP  (cytosol)
   Genes: 525309_._3_._peg_._1722 and 525309_._3_._peg_._1726

151. 8-methyl-3-oxo-decanoyl-ACP:NADP+ oxidoreductase, EC 1.1.1.0
   NADPH + H+ + 8-methyl-3-oxo-decanoyl-ACP => NADP + 8-methyl-3-hydroxy-decanoyl-ACP  (cytosol)

152. 8-methyl-3-hydroxy-decanoyl-ACP hydro-lyase, EC 4.2.1.0
   8-methyl-3-hydroxy-decanoyl-ACP => H2O + 8-methyl-trans-dec-2-enoyl-ACP  (cytosol)

153. 8-methyl-trans-dec-2-enoyl-ACP:NAD+ oxidoreductase (A-specific), EC 1.3.1.0
   NADH + H+ + 8-methyl-trans-dec-2-enoyl-ACP => NAD + 8-methyl-decanoyl-ACP  (cytosol)
   Genes: 525309_._3_._peg_._1716

154. 8-methyl-decanoyl-ACP:malonyl-[acyl-carrier-protein] C-acyltransferase (decarboxylating), EC 2.3.1.0
   Malonyl-acyl-carrierprotein- + 8-methyl-decanoyl-ACP => CO2 + ACP + 10-methyl-3-oxo-dodecanoyl-ACP  (cytosol)
   Genes: 525309_._3_._peg_._1722 and 525309_._3_._peg_._1726

155. 10-methyl-3-oxo-dodecanoyl-ACP:NADP+ oxidoreductase, EC 1.1.1.0
   NADPH + H+ + 10-methyl-3-oxo-dodecanoyl-ACP => NADP + 10-methyl-3-hydroxy-dodecanoyl-ACP  (cytosol)

156. 10-methyl-3-hydroxy-dodecanoyl-ACP hydro-lyase, EC 4.2.1.0
   10-methyl-3-hydroxy-dodecanoyl-ACP => H2O + 10-methyl-trans-dodec-2-enoyl-ACP  (cytosol)

157. 10-methyl-trans-dodec-2-enoyl-ACP:NAD+ oxidoreductase (A-specific), EC 1.3.1.0
   NADH + H+ + 10-methyl-trans-dodec-2-enoyl-ACP => NAD + 10-methyl-dodecanoyl-ACP  (cytosol)
   Genes: 525309_._3_._peg_._1716